Methane metabolism in Enterococcus durans
Subsystem of KBase model GCF_001267865.1, a genome-scale metabolic model of Enterococcus durans. It holds 3 reactions and 3 genes.
The model file names no subsystems; reactions are grouped by the subsystem or pathway that their identifiers have in BiGG, VMH, KEGG or MetaCyc, so a group may be only a fragment of its pathway.

1. ATP:D-fructose-6-phosphate 1-phosphotransferase (rxn00545_c0), EC 2.7.1.11
   ATP + D-fructose-6-phosphate <=> ADP + H+ + D-fructose-1,6-bisphosphate  (cytosol)
   Genes: LIU_RS05940

2. D-Fructose-1,6-bisphosphate 1-phosphohydrolase (rxn00549_c0), EC 3.1.3.11
   H2O + D-fructose-1,6-bisphosphate => Phosphate + D-fructose-6-phosphate  (cytosol)
   Genes: LIU_RS11310

3. D-fructose-1,6-bisphosphate D-glyceraldehyde-3-phosphate-lyase (glycerone-phosphate-forming) (rxn00786_c0), EC 4.1.2.13
   D-fructose-1,6-bisphosphate <=> Glycerone-phosphate + Glyceraldehyde3-phosphate  (cytosol)
   Genes: LIU_RS11775

Genes: LIU_RS05940, LIU_RS11310, LIU_RS11775